One subsystem of B_producta (DriesClose/Validation-PaRMMoSaHN), a genome-scale metabolic model of an organism or community that the file does not name: 37 reactions and 7 genes.

1. NAD+ phosphohydrolase, EC 3.6.1.23, 3.6.1.9, 3.6.1.19
   H2O + NAD → 2 H+ + AMP + Nicotinamide ribonucleotide  (cytosol)
   Genes: OCPOBL_10980
   KEGG R00103; MetaNetX MNXR101861

2. ATP:2'-deoxy-5-hydroxymethylcytidine-5'-diphosphate phosphotransferase, EC 2.7.4.6
   ATP + 2'-Deoxy-5-hydroxymethylcytidine-5'-diphosphate ⇌ ADP + 2'-Deoxy-5-hydroxymethylcytidine-5'-triphosphate  (cytosol)
   Genes: OCPOBL_24870
   KEGG R00139; MetaNetX MNXR106405

3. ATP:UDP phosphotransferase, EC 2.7.4.6
   ATP + UDP ⇌ ADP + UTP  (cytosol)
   Genes: OCPOBL_24870
   KEGG R00156; MetaNetX MNXR101935

4. Uridine triphosphate pyrophosphohydrolase, EC 3.6.1.23, 3.6.1.9, 3.6.1.19
   H2O + UTP → PPi + 2 H+ + UMP  (cytosol)
   Genes: OCPOBL_10980
   KEGG R00662; MetaNetX MNXR102055

5. Anaerobic Uridine desoxribonucleotide-triphosphate reductase, EC 1.1.98.6
   H+ + Formate + UTP → H2O + CO2 + dUTP  (cytosol)
   Genes: OCPOBL_14595 or OCPOBL_27385

6. dUTP nucleotidohydrolase, EC 3.6.1.23, 3.6.1.9, 3.6.1.19
   H2O + dUTP → PPi + 2 H+ + dUMP  (cytosol)
   Genes: OCPOBL_10980
   KEGG R02100; MetaNetX MNXR97822

7. ATP:dUMP phosphotransferase, EC 2.7.4.12, 2.7.4.13, 2.7.4.9
   H+ + ATP + dUMP ⇌ ADP + dUDP  (cytosol)
   KEGG R02098; MetaNetX MNXR105160

8. ATP:dUDP phosphotransferase, EC 2.7.4.6
   ATP + dUDP ⇌ ADP + dUTP  (cytosol)
   Genes: OCPOBL_24870
   KEGG R02331; MetaNetX MNXR101938

9. 5,10-Methylenetetrahydrofolate:dUMP C-methyltransferase, EC 2.1.1.45
   5-10-Methylenetetrahydrofolate + dUMP → Dihydrofolate + dTMP  (cytosol)
   Genes: OCPOBL_25655
   KEGG R02101; MetaNetX MNXR104889

10. ATP:dTMP phosphotransferase, EC 2.7.4.13, 2.7.4.12
   H+ + ATP + dTMP ⇌ ADP + dTDP  (cytosol)
   Genes: OCPOBL_08535
   KEGG R02094; MetaNetX MNXR97804

11. ATP:dTDP phosphotransferase, EC 2.7.4.6
   ATP + dTDP ⇌ ADP + TTP  (cytosol)
   Genes: OCPOBL_24870
   KEGG R02093; MetaNetX MNXR101937

12. TMDSf, EC 2.1.1.45
   5-10-Methylenetetrahydrofolate + dUMP + FMNH2 ⇌ H+ + FMN + Tetrahydrofolate + dTMP  (cytosol)
   Genes: OCPOBL_25655

13. FAD nucleotidohydrolase, EC 3.6.1.23, 3.6.1.9, 3.6.1.19
   H2O + FAD → 2 H+ + AMP + FMN  (cytosol)
   Genes: OCPOBL_10980
   KEGG R00160; MetaNetX MNXR99209

14. UDP-glucose glucophosphohydrolase, EC 3.6.1.23, 3.6.1.9, 3.6.1.19
   H2O + UDP-glucose → 2 H+ + UMP + Glucose-1-phosphate  (cytosol)
   Genes: OCPOBL_10980
   MetaNetX MNXR105070

15. ATP:GDP phosphotransferase, EC 2.7.4.6
   ATP + GDP ⇌ ADP + GTP  (cytosol)
   Genes: OCPOBL_24870
   KEGG R00330; MetaNetX MNXR96119

16. ATP:nucleoside-diphosphate phosphotransferase, EC 2.7.4.6
   ATP + NDP ⇌ ADP + NTP  (cytosol)
   Genes: OCPOBL_24870
   KEGG R00331; MetaNetX MNXR106478

17. GTP diphosphohydrolase (diphosphate-forming), EC 3.6.1.23, 3.6.1.9, 3.6.1.19
   H2O + GTP → PPi + 2 H+ + GMP  (cytosol)
   Genes: OCPOBL_10980
   KEGG R00426; MetaNetX MNXR102052

18. 3'-phosphoadenylyl-sulfate sulfohydrolase, EC 3.6.1.23, 3.6.1.9, 3.6.1.19
   H2O + 3-phosphoadenylylsulfate → 2 H+ + Adenosine 3-5-bisphosphate + Sulfate  (cytosol)
   Genes: OCPOBL_10980
   KEGG R00507; MetaNetX MNXR102378

19. ATP:CDP phosphotransferase, EC 2.7.4.6
   ATP + CDP ⇌ ADP + CTP  (cytosol)
   Genes: OCPOBL_24870
   KEGG R00570; MetaNetX MNXR101936

20. CTP aminohydrolase, EC 3.5.4.13
   H2O + H+ + CTP → NH3 + UTP  (cytosol)
   Genes: OCPOBL_28120
   KEGG R00568; MetaNetX MNXR97202

21. Anaerobic Cytosine desoxribonucleotide-triphosphate reductase, EC 1.1.98.6
   H+ + Formate + CTP → H2O + CO2 + dCTP  (cytosol)
   Genes: OCPOBL_14595 or OCPOBL_27385

22. dCTP aminohydrolase, EC 3.5.4.13
   H2O + H+ + dCTP → NH3 + dUTP  (cytosol)
   Genes: OCPOBL_28120
   KEGG R02325; MetaNetX MNXR97201

23. ATP:dCDP phosphotransferase, EC 2.7.4.6
   ATP + dCDP ⇌ ADP + dCTP  (cytosol)
   Genes: OCPOBL_24870
   KEGG R02326; MetaNetX MNXR101939

24. ATP:IDP phosphotransferase, EC 2.7.4.6
   ATP + IDP ⇌ ADP + ITP  (cytosol)
   Genes: OCPOBL_24870
   KEGG R00722; MetaNetX MNXR101941

25. Inosine 5'-triphosphate pyrophosphohydrolase, EC 3.6.1.23, 3.6.1.9, 3.6.1.19
   H2O + ITP → PPi + 2 H+ + IMP  (cytosol)
   Genes: OCPOBL_10980
   KEGG R00720; MetaNetX MNXR102056

26. ATP:dADP phosphotransferase, EC 2.7.4.6
   ATP + dADP ⇌ ADP + dATP  (cytosol)
   Genes: OCPOBL_24870
   KEGG R01137; MetaNetX MNXR101940

27. ATP:dGDP phosphotransferase, EC 2.7.4.6
   ATP + dGDP ⇌ ADP + dGTP  (cytosol)
   Genes: OCPOBL_24870
   KEGG R01857; MetaNetX MNXR96118

28. 2'-Deoxyguanosine 5'-triphosphate diphosphohydrolase, EC 3.6.1.23, 3.6.1.9, 3.6.1.19
   H2O + dGTP → PPi + 2 H+ + dGMP  (cytosol)
   Genes: OCPOBL_10980
   KEGG R01855; MetaNetX MNXR102049

29. XTP pyrophosphohydrolase, EC 3.6.1.23, 3.6.1.9, 3.6.1.19
   H2O + XTP → PPi + 2 H+ + XMP  (cytosol)
   Genes: OCPOBL_10980
   KEGG R02720; MetaNetX MNXR102051

30. Deamino-NAD+ nucleotidohydrolase, EC 3.6.1.23, 3.6.1.9, 3.6.1.19
   H2O + Deamido-NAD → 2 H+ + AMP + Nicotinate ribonucleotide  (cytosol)
   Genes: OCPOBL_10980
   KEGG R03004; MetaNetX MNXR97624

31. Dephospho-CoA nucleotidohydrolase, EC 3.6.1.23, 3.6.1.9, 3.6.1.19
   H2O + Dephospho-CoA → 2 H+ + AMP + Phosphopantetheine  (cytosol)
   Genes: OCPOBL_10980
   KEGG R03036; MetaNetX MNXR97763

32. ATP:dIDP phosphotransferase, EC 2.7.4.6
   ATP + dIDP ⇌ ADP + dITP  (cytosol)
   Genes: OCPOBL_24870
   KEGG R03530; MetaNetX MNXR101934

33. 2'-Deoxyinosine-5'-triphosphate pyrophosphohydrolase, EC 3.6.1.23, 3.6.1.9, 3.6.1.19
   H2O + dITP → PPi + 2 H+ + dIMP  (cytosol)
   Genes: OCPOBL_10980
   KEGG R03531; MetaNetX MNXR102050

34. Dinucleotide nucleotidohydrolase, EC 3.6.1.23, 3.6.1.9, 3.6.1.19
   H2O + Dinucleotide → 2 Mononucleotide  (cytosol)
   Genes: OCPOBL_10980
   KEGG R00056; MetaNetX MNXR106363

35. inosine triphosphate pyrophosphatase, EC 3.6.1.23, 3.6.1.9, 3.6.1.19
   H2O + 6-Thioinosine-5'-triphosphate → PPi + H+ + 6-Thioinosine 5'-monophosphate  (cytosol)
   Genes: OCPOBL_10980
   KEGG R08243; MetaNetX MNXR111800

36. Anaerobic Adenosine desoxribonucleotide-triphosphate reductase, EC 1.1.98.6
   H+ + ATP + Formate → H2O + CO2 + dATP  (cytosol)
   Genes: OCPOBL_14595 or OCPOBL_27385

37. Anaerobic Guanine desoxribonucleotide-triphosphate reductase, EC 1.1.98.6
   H+ + Formate + GTP → H2O + CO2 + dGTP  (cytosol)
   Genes: OCPOBL_14595 or OCPOBL_27385

Genes: OCPOBL_10980, OCPOBL_24870, OCPOBL_28120, OCPOBL_08535, OCPOBL_25655, OCPOBL_14595, OCPOBL_27385

Subsystem: pyrimidine deoxyribonucleotides de novo biosynthesis II